Starch and sucrose metabolism in Serratia liquefaciens
Subsystem of Serratia_liquefaciens_S45_bc45_testmultiplegenomes (TheMEMOLab/SalmonMicrobialGenomeAtlas_SMGA), a genome-scale metabolic model of Serratia liquefaciens. It holds 10 reactions and 10 genes.
The model file names no subsystems; reactions are grouped by the subsystem or pathway that their identifiers have in BiGG, VMH, KEGG or MetaCyc, so a group may be only a fragment of its pathway.

1. cellobiose glucohydrolase (R_rxn00222), EC 3.2.1.21, 3.2.1.74
   H2O + Cellobiose → 2 D-Glucose  (cytosol)
   Genes: Serratia_liquefaciens_S45_bc45__testmultiplegenomes.RAST.CDS.451

2. alpha alpha Trehalose 6 phosphate phosphoglucohydrolase (R_rxn00606), EC 3.2.1.122, 3.2.1.93
   H2O + Alpha,alpha'-Trehalose 6-phosphate ⇌ D-Glucose + D-Glucose 6-phosphate  (cytosol)
   Genes: Serratia_liquefaciens_S45_bc45__testmultiplegenomes.RAST.CDS.1444

3. Maltose phosphate 1 beta D glucosyltransferase (R_rxn01132), EC 2.4.1.8
   Phosphate + Maltose ⇌ D-Glucose + Beta D Glucose 1 phosphate  (cytosol)
   Genes: Serratia_liquefaciens_S45_bc45__testmultiplegenomes.RAST.CDS.2199

4. Maltodextrin glucosidase maltotriose (R_rxn05746), EC 2.4.1.8, 3.2.1.20
   H2O + Maltotriose ⇌ Maltose + D-Glucose  (cytosol)
   Genes: Serratia_liquefaciens_S45_bc45__testmultiplegenomes.RAST.CDS.856 or Serratia_liquefaciens_S45_bc45__testmultiplegenomes.RAST.CDS.2383

5. Amylomaltase maltotriose (R_rxn08126), EC 2.4.1.25, 2.4.1.8, 3.2.1.20
   Maltose + Maltotriose ⇌ D-Glucose + Maltotetraose  (cytosol)
   Genes: Serratia_liquefaciens_S45_bc45__testmultiplegenomes.RAST.CDS.2218

6. Amylomaltase maltotetraose (R_rxn08127), EC 2.4.1.25, 2.4.1.8, 3.2.1.20
   Maltose + Maltotetraose ⇌ D-Glucose + Maltopentaose  (cytosol)
   Genes: Serratia_liquefaciens_S45_bc45__testmultiplegenomes.RAST.CDS.2218

7. Amylomaltase maltopentaose (R_rxn08128), EC 2.4.1.25, 2.4.1.8, 3.2.1.20
   Maltose + Maltopentaose ⇌ D-Glucose + Maltohexaose  (cytosol)
   Genes: Serratia_liquefaciens_S45_bc45__testmultiplegenomes.RAST.CDS.2218

8. maltose glucohydrolase (R_rxn00022), EC 3.2.1.20
   H2O + Maltose → 2 D-Glucose  (cytosol)
   Genes: (Serratia_liquefaciens_S45_bc45__testmultiplegenomes.RAST.CDS.2383 or Serratia_liquefaciens_S45_bc45__testmultiplegenomes.RAST.CDS.856) or (Serratia_liquefaciens_S45_bc45__testmultiplegenomes.RAST.CDS.4534 or Serratia_liquefaciens_S45_bc45__testmultiplegenomes.RAST.CDS.3218)

9. Maltose 6 phosphate 6 phosphoglucohydrolase (R_rxn00607), EC 3.2.1.122
   H2O + Maltose 6'-phosphate → D-Glucose + D-Glucose 6-phosphate  (cytosol)
   Genes: Serratia_liquefaciens_S45_bc45__testmultiplegenomes.RAST.CDS.5097

10. ATP alpha D glucose 1 phosphate adenylyltransferase (R_rxn00695), EC 2.7.7.27
   ATP + D-Glucose 1-phosphate → Diphosphate + ADPglucose  (cytosol)
   Genes: Serratia_liquefaciens_S45_bc45__testmultiplegenomes.RAST.CDS.2197